Transport in Listeria monocytogenes serotype 1/2a str. 10-1046
Subsystem of 1196189.3 (emmamglass/PATHGENN), a genome-scale metabolic model of Listeria monocytogenes serotype 1/2a str. 10-1046. It holds 33 reactions.
The model file names no subsystems; reactions are grouped by the subsystem or pathway that their identifiers have in BiGG, VMH, KEGG or MetaCyc, so a group may be only a fragment of its pathway.

- L-Glutamate [extracellular] + L-Proline [extracellular] → L-Glutamate [cytosol] + L-Proline [cytosol]. -, no gene assigned.
- L-Leucine [extracellular] → L-Leucine [cytosol]. L-leucine transport via diffusion (extracellular to periplasm), no gene assigned.
- Co2+ [extracellular] → Co2+ [cytosol]. cobalt (Co+2) transport via diffusion (extracellular to periplasm), no gene assigned.
- Phosphate [extracellular] → Phosphate [cytosol]. phosphate transport via diffusion (extracellular to periplasm), no gene assigned.
- Mg [extracellular] → Mg [cytosol]. magnesium transport in/out via permease (no H+) (EC 1.A.35.-.-), no gene assigned.
- L-Methionine [extracellular] → L-Methionine [cytosol]. L-methionine transport via diffusion (extracellular to periplasm), no gene assigned.
- BIOT [extracellular] → BIOT [cytosol]. TRANS-RXN0-240.cp, no gene assigned.
- Nicotinamide [extracellular] → Nicotinamide [cytosol]. Nicotinamide Transport, no gene assigned.
- L-Cysteine [extracellular] → L-Cysteine [cytosol]. L-cysteine transport via diffusion (extracellular to periplasm), no gene assigned.
- L-Lysine [extracellular] → L-Lysine [cytosol]. L-lysine transport via diffusion (extracellular to periplasm), no gene assigned.
- Folate [extracellular] → Folate [cytosol]. Folate Transport (Plasma Membrane), no gene assigned.
- L-Tryptophan [extracellular] → L-Tryptophan [cytosol]. tryptophan uptake, no gene assigned.
- L-Valine [extracellular] → L-Valine [cytosol]. Trans-Rxnbwi-115362.Ce.Maizeexp.Val_Val, no gene assigned.
- HYXN [extracellular] → HYXN [cytosol]. Hypoxanthine transport (periplasm), no gene assigned.
- Cl- [extracellular] → Cl- [cytosol]. chloride (Cl-1) transport via diffusion (extracellular to periplasm), no gene assigned.
- Thyminose [extracellular] → Thyminose [cytosol]. Trans-Rxnavi-26433.Ce.Brachyexp.2-Deoxyribose_2-Deoxyribose, no gene assigned.
- L-Arginine [extracellular] → L-Arginine [cytosol]. L-arginine transport via diffusion, no gene assigned.
- L-Histidine [extracellular] → L-Histidine [cytosol]. L-histidine transport via diffusion (extracellular to periplasm), no gene assigned.
- H2O [cytosol] + ATP [cytosol] + Pyridoxol [extracellular] → ADP [cytosol] + Phosphate [cytosol] + H+ [cytosol] + Pyridoxol [cytosol]. Pyridoxine active transporter, no gene assigned.
- Riboflavin [extracellular] → Riboflavin [cytosol]. Riboflavin permease, no gene assigned.
- L-Leucine [extracellular] + Na+ [extracellular] → Na+ [cytosol] + L-Leucine [cytosol]. L-Leucine Transport In Via Sodium Symport, no gene assigned.
- Ca2+ [extracellular] → Ca2+ [cytosol]. calcium (Ca+2) transport via diffusion (extracellular to periplasm), no gene assigned.
- K+ [extracellular] → K+ [cytosol]. Potassium uptake (EC 1.A.1.-.-), no gene assigned.
- L-Tyrosine [extracellular] → L-Tyrosine [cytosol]. L-tyrosine transport via diffusion (extracellular to periplasm), no gene assigned.
- L-Isoleucine [extracellular] → L-Isoleucine [cytosol]. L-isoleucine transport via diffusion (extracellular to periplasm), no gene assigned.
- Mn2+ [extracellular] → Mn2+ [cytosol]. manganese transport in via permease (no H+), no gene assigned.
- L-Threonine [extracellular] → L-Threonine [cytosol]. L-threonine transport via diffusion (extracellular to periplasm), no gene assigned.
- L-Serine [extracellular] → L-Serine [cytosol]. L-serine transport via diffusion (extracellular to periplasm), no gene assigned.
- L-Asparagine [extracellular] → L-Asparagine [cytosol]. Trans-Rxnbwi-115362.Ce.Maizeexp.Asn_Asn, no gene assigned.
- Glycine [extracellular] → Glycine [cytosol]. Trans-Rxnbwi-115362.Ce.Maizeexp.Gly_Gly, no gene assigned.
- D-Glucose [extracellular] → D-Glucose [cytosol]. glucose transport via diffusion (extracellular to periplasm), no gene assigned.
- L-Phenylalanine [extracellular] → L-Phenylalanine [cytosol]. L-phenylalanine transport via diffusion (extracellular to periplasm), no gene assigned.
- L-Glutamine [extracellular] → L-Glutamine [cytosol]. L-glutamine transport via diffusion (extracellular to periplasm), no gene assigned.